Alcanivorax-pacificus (paromita98/RECONSTRUCTION-OF-GENOME-SCALE-METABOLIC-MODEL): crotonyl-CoA/ethylmalonyl-CoA/hydroxybutyryl-CoA cycle (engineered)
Organism: Isoalcanivorax pacificus
6 reactions and 2 genes.

- H2O + Glyoxalate + Acetyl-CoA -> H+ + CoA + L-Malate in the cytosol. acetyl-CoA:glyoxylate C-acetyltransferase (thioester-hydrolysing, carboxymethyl-forming) (EC 2.3.3.9, 4.1.3.2), encoded by NZ_CP004387_1_1977251_1979410.
- H+ + O2 + strcoa -> H2O2 + (2E)-Octadecenoyl-CoA in the cytosol. acyl-CoA oxidase (octadecanoyl-CoA), peroxisomal (EC 1.3.3.6), encoded by NZ_CP004387_1_1620354_1621511.
- O2 + Palmitoyl-CoA -> H2O2 + (2E)-Hexadecenoyl-CoA in the cytosol. acyl-CoA oxidase (hexadecanoyl-CoA), peroxisomal (EC 1.3.3.6), encoded by NZ_CP004387_1_1620354_1621511.
- O2 + Myristoyl-CoA -> H2O2 + (2E)-Tetradecenoyl-CoA in the cytosol. acyl-CoA oxidase (EC 1.3.3.6), encoded by NZ_CP004387_1_1620354_1621511.
- O2 + Lauroyl-CoA -> H2O2 + (2E)-Dodecenoyl-CoA in the cytosol. acyl-CoA oxidase (dodecanoyl-CoA), peroxisomal (EC 1.3.3.6), encoded by NZ_CP004387_1_1620354_1621511.
- O2 + Decanoyl-CoA -> H2O2 + (2E)-Decenoyl-CoA in the cytosol. acyl-CoA oxidase (decanoyl-CoA), peroxisomal (EC 1.3.3.6), encoded by NZ_CP004387_1_1620354_1621511.